Thiobacillus_denitrificans_ATCC_25259_SEED_model (yw595/SEED), a genome-scale metabolic model of Thiobacillus denitrificans ATCC 25259: subsystems with one or two reactions

Inositol catabolism
- H2O + Inositol 4-phosphate → Phosphate + H+ + L-Inositol in the cytosol. myo-Inositol 4-phosphate phosphahydrolase (EC 3.1.3.25), encoded by (peg.1160) or (peg.68).
- H2O + Inositol 3-phosphate → Phosphate + H+ + L-Inositol in the cytosol. 1D-myo-Inositol 3-phosphate phosphahydrolase (EC 3.1.3.25), encoded by (peg.1160) or (peg.68).

CMP-N-acetylneuraminate Biosynthesis
- H2O + UDP-N-acetylglucosamine ⇌ UDP + N-Acetyl-D-mannosamine in the cytosol. UDP-N-acetyl-D-glucosamine 2-epimerase (EC 5.1.3.14), encoded by peg.436.

Teichoic and lipoteichoic acids biosynthesis
- H2O + Bactoprenyl diphosphate → Phosphate + H+ + Undecaprenylphosphate in the cytosol. Undecaprenyl-diphosphate phosphohydrolase (EC 3.6.1.27), encoded by peg.2765.

Alanine biosynthesis
- 2-Oxoglutarate + L-Valine ⇌ L-Glutamate + 3-Methyl-2-oxobutanoate in the cytosol. L-Valine:2-oxoglutarate aminotransferase (EC 2.6.1.6), encoded by peg.2330.
- L-Alanine ⇌ D-Alanine in the cytosol. L-Alanine racemase (EC 5.1.1.1), encoded by peg.2276.

n-Phenylalkanoic acid degradation
- ATP + CoA + H+ + Palmitate → PPi + AMP + Palmitoyl-CoA in the cytosol. Palmitate:CoA ligase (AMP-forming) (EC 6.2.1.3), encoded by peg.2669.

Isoleucine degradation
- 2-Oxoglutarate + L-Isoleucine ⇌ L-Glutamate + 3MOP in the cytosol. L-Isoleucine:2-oxoglutarate aminotransferase (EC 2.6.1.42), encoded by peg.2330.

Threonine degradation
- Acetyl-CoA + Glycine ⇌ CoA + L-2-Amino-acetoacetate in the cytosol. Succinyl-CoA:glycine C-succinyl-transferase(decarboxylating) (EC 2.3.1.37), encoded by peg.634.

Trehalose Biosynthesis
- Maltose ⇌ TRHL in the cytosol. Maltose alpha-D-glucosylmutase (EC 5.4.99.16), encoded by peg.1172.
- UDP-glucose + D-glucose-6-phosphate ⇌ UDP + Trehalose 6-phosphate in the cytosol. UDPglucose:D-glucose-6-phosphate 1-alpha-D-glucosyltransferase (EC 2.4.1.15), encoded by peg.2698 and peg.2699.

Methicillin resistance in Staphylococci
- ATP + meso-2,6-Diaminopimelate + UDP-N-acetylmuramoyl-L-alanyl-D-glutamate → ADP + Phosphate + H+ + UDP-N-acetylmuramoyl-L-alanyl-D-gamma-glutamyl-meso-2-6-diaminopimelate in the cytosol. UDP-N-acetylmuramoyl-L-alanyl-D-glutamate:meso-2,6- (EC 6.3.2.13), encoded by peg.1059.

Polyamine Metabolism
- Ornithine + H+ → CO2 + Putrescine in the cytosol. L-Ornithine carboxy-lyase (EC 4.1.1.17), encoded by peg.2282.
- L-Arginine + H+ → CO2 + Agmatine in the cytosol. L-Arginine carboxy-lyase (EC 4.1.1.19), encoded by peg.2282.

D-ribose utilization
- ribose-5-phosphate ⇌ D-Ribulose5-phosphate in the cytosol. D-Ribose-5-phosphate ketol-isomerase (EC 5.3.1.6), encoded by peg.2437.

Carotenoids
- Isopentenyldiphosphate + DMAPP → PPi + Geranyldiphosphate in the cytosol. Dimethylallyl-diphosphate:isopentenyl-diphosphate (EC 2.5.1.10), encoded by (peg.291) or (peg.349).
- Isopentenyldiphosphate + Geranyldiphosphate → PPi + Farnesyldiphosphate in the cytosol. Geranyl-diphosphate:isopentenyl-diphosphate geranyltrans-transferase (EC 2.5.1.10), encoded by (peg.291) or (peg.349).

Lysine degradation
- L-Lysine + H+ → CO2 + Cadaverine in the cytosol. L-Lysine carboxy-lyase (EC 4.1.1.18), encoded by peg.2282.

Colanic acid biosynthesis
- NADP + GDP-L-fucose ⇌ NADPH + H+ + GDP-4-dehydro-D-rhamnose in the cytosol. GDP-L-fucose:NADP+ 4-oxidoreductase (3,5-epimerizing) (EC 1.1.1.271), encoded by peg.1872.

D-Tagatose and Galactitol Utilization
- ATP + D-Tagatose 6-phosphate ⇌ ADP + D-Tagatose 1,6-biphosphate in the cytosol. ATP:D-tagatose-6-phosphate 1-phosphotransferase (EC 2.7.1.144), encoded by peg.1502.

Nudix proteins (nucleoside triphosphate hydrolases)
- H2O + dUTP → PPi + dUMP in the cytosol. dUTP nucleotidohydrolase (EC 3.6.1.23), encoded by peg.2659.

One-carbon metabolism by tetrahydropterines
- H2O + 10-Formyltetrahydrofolate → Formate + H+ + Tetrahydrofolate in the cytosol. 10-Formyltetrahydrofolate amidohydrolase (EC 3.5.1.10), encoded by peg.2075.
- ATP + 5-Formyltetrahydrofolate → ADP + Phosphate + 5-10-Methenyltetrahydrofolate in the cytosol. 5-Formyltetrahydrofolate cyclo-ligase (ADP-forming) (EC 6.3.3.2), encoded by peg.2799.

Threonine anaerobic catabolism gene cluster
- ATP + H+ + Propionate ⇌ ADP + Propionyl phosphate in the cytosol. ATP:acetate phosphotransferase (EC 2.7.2.1), encoded by peg.180.

N-linked Glycosylation in Bacteria
- UDP-glucose ⇌ UDP-galactose in the cytosol. UDPglucose 4-epimerase (EC 5.1.3.2), encoded by peg.1970.

Mannose Metabolism
- D-mannose-6-phosphate ⇌ D-Mannose1-phosphate in the cytosol. D-Mannose 6-phosphate 1,6-phosphomutase (EC 5.4.2.8), encoded by peg.2334.
- GDP + D-Mannose1-phosphate ⇌ Phosphate + H+ + GDP-mannose in the cytosol. GDP:D-mannose-1-phosphate guanylyltransferase (EC 2.7.7.22), encoded by peg.1259.

Protein Acetylation and Deacetylation in Bacteria
- ATP + CoA + Acetate + H+ ⇌ PPi + AMP + Acetyl-CoA in the cytosol. Acetate:CoA ligase (AMP-forming) (EC 6.2.1.1), encoded by peg.150.

Di-Inositol-Phosphate biosynthesis
- H2O + Inositol 1-phosphate → Phosphate + H+ + L-Inositol in the cytosol. myo-Inositol 1-phosphate phosphahydrolase (EC 3.1.3.25), encoded by (peg.1160) or (peg.68).

Methylcitrate cycle
- PPi + Propionyladenylate → ATP + H+ + Propionate in the cytosol. Propanoate:CoA ligase (AMP-forming) (EC 6.2.1.1), encoded by peg.150.
- CoA + Propionyladenylate → AMP + Propionyl-CoA in the cytosol. Propinol adenylate:CoA ligase (AMP-forming) (EC 6.2.1.1), encoded by peg.150.

Methylglyoxal Metabolism
- (R)-S-Lactoylglutathione ⇌ GSH + 2-Oxopropanal in the cytosol. (R)-S-Lactoylglutathione methylglyoxal-lyase (isomerizing) (EC 4.4.1.5), encoded by peg.2416.
- H2O + (R)-S-Lactoylglutathione → GSH + H+ + D-Lactate in the cytosol. S-(2-Hydroxyacyl)glutathione hydrolase (EC 3.1.2.6), encoded by peg.1762.

Arginine and Ornithine Degradation
- H2O + N-Succinyl-L-glutamate ⇌ L-Glutamate + Succinate in the cytosol. N-succinyl-L-glutamate amidohydrolase (EC 3.5.1.96), encoded by peg.2452.
- H2O + L-Arginine ⇌ Ornithine + Urea in the cytosol. L-Arginine amidinohydrolase (EC 3.5.3.1), encoded by peg.846.

Protection from Reactive Oxygen Species
- 2 O2- → O2 + H2O2 in the cytosol. Superoxide:superoxide oxidoreductase (EC 1.15.1.1), encoded by (peg.2255) or (peg.415) or (peg.808) or (peg.625).
- 2 H2O2 → 2 H2O + O2 in the cytosol. hydrogen-peroxide:hydrogen-peroxide oxidoreductase (EC 1.11.1.21, 1.11.1.6), encoded by peg.1680.

Leucine Degradation and HMG-CoA Metabolism
- 2-Oxoglutarate + L-Leucine ⇌ L-Glutamate + 4MOP in the cytosol. L-Leucine:2-oxoglutarate aminotransferase (EC 2.6.1.6), encoded by peg.2330.

Phenylalanine synthesis
- H+ + Prephenate → H2O + CO2 + Phenylpyruvate in the cytosol. Prephenate hydro-lyase (decarboxylating) (EC 4.2.1.91), encoded by peg.541.

D-galactarate, D-glucarate and D-glycerate catabolism
- ATP + Glycerate ⇌ ADP + 3-Phosphoglycerate in the cytosol. ATP:(R)-glycerate 3-phosphotransferase (EC 2.7.1.31), encoded by peg.944.
- NAD + Glycerate ⇌ NADH + H+ + Tartronate semialdehyde in the cytosol. (R)-Glycerate:NAD+ oxidoreductase (EC 1.1.1.60), encoded by peg.919.

Glutathione synthesis
- ATP + Glycine + gamma-Glutamylcysteine → ADP + Phosphate + GSH + H+ in the cytosol. gamma-L-Glutamyl-L-cysteine:glycine ligase (ADP-forming) (EC 6.3.2.3), encoded by peg.2482.

Serine-glyoxylate cycle
- Pyruvate + L-Serine ⇌ L-Alanine + Hydroxypyruvate in the cytosol. L-Serine:pyruvate aminotransferase (EC 2.6.1.51), encoded by peg.2582.
- H2O + 5-10-Methenyltetrahydrofolate ⇌ H+ + 10-Formyltetrahydrofolate in the cytosol. 5,10-Methenyltetrahydrofolate 5-hydrolase(decyclizing) (EC 6.3.4.3), encoded by peg.718.

Fermentations: Lactate
- Phosphate + H+ + D-Xylulose5-phosphate → H2O + Glyceraldehyde3-phosphate + Acetylphosphate in the cytosol. D-Xylulose 5-phosphate D-glyceraldehyde-3-phosphate-lyase (EC 4.1.2.9), encoded by (peg.179) or (peg.827).
- Phosphate + H+ + D-fructose-6-phosphate ⇌ H2O + Acetylphosphate + D-Erythrose4-phosphate in the cytosol. D-Fructose-6-phosphate D-erythrose-4-phosphate-lyase (EC 4.1.2.9), encoded by (peg.179) or (peg.827).

Glycerolipid and Glycerophospholipid Metabolism in Bacteria
- NAD + Glycerol ⇌ NADH + H+ + D-Glyceraldehyde in the cytosol. Glycerol:NAD+ oxidoreductase (EC 1.1.1.2), encoded by peg.1864.

Choline and Betaine Uptake and Betaine Biosynthesis
- H2O + Choline sulfate → Sulfate + H+ + Choline in the cytosol. Choline sulfate sulfohydrolase (EC 3.1.6.6), encoded by peg.496.

Hexitol degradation
- ATP + D-fructose-6-phosphate ⇌ ADP + D-fructose-1,6-bisphosphate in the cytosol. ATP:D-fructose-6-phosphate 1-phosphotransferase (EC 2.7.1.11), encoded by peg.1502.

Menaquinone and Phylloquinone Biosynthesis
- S-Adenosyl-L-methionine + Demethylphylloquinone → S-Adenosyl-homocysteine + H+ + Vitamin K1 in the cytosol. rxn04674 (EC 2.1.1.-), encoded by (peg.1428) or (peg.2362) or (peg.243).

Pyruvate:ferredoxin oxidoreductase
- CO2 + Acetyl-CoA + H+ + Reducedferredoxin ⇌ CoA + Pyruvate + Oxidizedferredoxin in the cytosol. rxn05938 (EC 1.2.7.1), encoded by peg.2541.

Lipid A-Ara4N pathway ( Polymyxin resistance )
- H2O + 2 NAD + UDP-glucose ⇌ 2 NADH + 3 H+ + UDPglucuronate in the cytosol. UDPglucose:NAD+ oxidoreductase (EC 1.1.1.22), encoded by (peg.589) or (peg.997).

tRNA processing
- Uracil + ribose-5-phosphate ⇌ H2O + Pseudouridine 5'-phosphate in the cytosol. Uracil hydro-lyase (adding D-ribose 5-phosphate) (EC 4.2.1.70), encoded by (peg.116 and peg.1278 and peg.1563 and peg.43 and peg.624) or (peg.2013 and peg.789) or (peg.239 and peg.789) or (peg.789 and peg.946).

Succinate dehydrogenase
- FAD + Succinate ⇌ Fumarate + FADH2 in the cytosol. Succinate:(acceptor) oxidoreductase (EC 1.3.99.1), encoded by peg.1182 and peg.1183 and peg.1184 and peg.1185.

Glu-tRNA(Gln) transamidation
- ATP + L-Glutamate + H+ + tRNA-Glu → PPi + AMP + L-Glutamyl-tRNA-Glu in the cytosol. L-Glutamate:tRNA(Glu) ligase (AMP-forming) (EC 6.1.1.24), encoded by peg.1831.

Glycolate, glyoxylate interconversions
- H2O + 2-Phosphoglycolate → Phosphate + H+ + Glycolate in the cytosol. 2-Phosphoglycolate phosphohydrolase (EC 3.1.3.18), encoded by peg.2160.

Lactose and Galactose Uptake and Utilization
- UTP + D-Galactose 1-phosphate ⇌ PPi + UDP-galactose in the cytosol. UTP:alpha-D-hexose-1-phosphate uridylyltransferase (EC 2.7.7.10), encoded by peg.504.

Methanogenesis
- CoM-S-S-CoB + Dihydromethanophenazine → CoM + HTP + Methanophenazine in the cytosol. Coenzyme B:coenzyme M:methanophenazine oxidoreductase (EC 1.8.98.1), encoded by peg.1742 and peg.1743 and peg.1745.

Entner-Doudoroff Pathway
- H2O + 6-phospho-D-glucono-1-5-lactone ⇌ H+ + 6-Phospho-D-gluconate in the cytosol. 6-Phospho-D-glucono-1,5-lactone lactonohydrolase (EC 3.1.1.31), encoded by peg.2317.

Terminal cytochrome C oxidases
- O2 + 4 H+ + 4 Cytochrome c2+ ⇌ 2 H2O + 4 Cytochrome c3+ in the cytosol. Ferrocytochrome-c:oxygen oxidoreductase (EC 1.9.3.1), encoded by (peg.557 and peg.558) or (peg.562) or (peg.569 and peg.570 and peg.571 and peg.572) or (peg.605 and peg.606 and peg.608).

Chorismate Synthesis
- Chorismate → Prephenate in the cytosol. Chorismate pyruvatemutase (EC 5.4.99.5), encoded by peg.541.

tRNA modification Archaea Henri
- H2O + GTP → Formate + H+ + 7,8-Dihydroneopterin 3'-triphosphate in the cytosol. GTP 7,8-8,9-dihydrolase (EC 3.5.4.16), encoded by (peg.307) or (peg.347) or (peg.85).

Methionine Salvage
- Phosphate + H+ + 5-Methylthioadenosine ⇌ Adenine + methylthioribose-1-phosphate in the cytosol. 5'-Methylthioadenosine:orthophosphate (EC 2.4.2.28), encoded by peg.42.